# Cardiolipin Biosynthesis CL(14:0/15:1(9Z)/16:1(9Z)/25:1(9Z)) (PW008930)

Organism: Saccharomyces cerevisiae S288C
Source: YMDB

## Proteins
Probable 1-acyl-sn-glycerol-3-phosphate acyltransferase (SLC1, YDL052C, P33333); Glycerol-3-phosphate O-acyltransferase 1 (GPT1, YBL011W, P32784); Glycerol-3-phosphate O-acyltransferase 2 (GPT2, YKR067W, P36148); Lysophospholipid acyltransferase (ALE1, YOR175C, Q08548); CDP-diacylglycerol--glycerol-3-phosphate 3-phosphatidyltransferase (PGS1, YCL004W, P25578); Phosphatidate cytidylyltransferase (CDS1, YBR029C, P38221); Cardiolipin synthase (CRD1, YDL142C, Q07560); Lipase 5 (TGL5, YOR081C, Q12043); Lipase 4 (TGL4, YKR089C, P36165); Phosphatidylglycerophosphatase GEP4, mitochondrial (GEP4, YHR100C, P38812); Taz1p (N1NWI7); Cld1p (N1P9W4); Mitochondrial distribution and morphology protein 35 (MDM35, YKL053C-A, O60200); Mitochondrial distribution and morphology protein 10 (MDM10, YAL010C, P18409); Maintenance of mitochondrial morphology protein 1 (MMM1, YLL006W, P41800); Mitochondrial distribution and morphology protein 34 (MDM34, YGL219C, P53083); Phosphatidate cytidylyltransferase, mitochondrial (TAM41, YGR046W, P53230); Protein UPS1, mitochondrial (UPS1, YLR193C, Q05776); Lysophosphatidic acid:oleoyl-CoA acyltransferase 1 (LOA1, YPR139C, Q06508); Mitochondrial distribution and morphology protein 12 (MDM12, YOL009C, Q92328)

## Metabolites
Coenzyme A; Glycerol 3-phosphate; Pyrophosphate; LPA(16:0/0:0); Cytidine triphosphate; Palmityl-CoA; Dihydroxyacetone phosphate; Cytidine monophosphate; NADPH; NADP; hexadec-2-enoyl-CoA; palmitoyl-CoA; hydron; water; phosphate; PA(16:0/16:1(9Z)); CL(14:0/15:1(9Z)/16:1(9Z)/25:1(9Z)); 1-MLCL(0:0/14:0/15:1(9Z)/16:1(9Z)); 2-MLCL(14:0/15:1(9Z)/16:1(9Z)/0:0); CDP-DG(14:0/15:1(9Z)); CDP-DG(16:1(9Z)/25:1(9Z)); PA(14:0/15:1(9Z)); PGP(16:0/16:0); PG(16:0/16:0); Glycerone phosphate

## Reactions of these enzymes among the pathway's metabolites
1. PA(14:0/15:1(9Z)) + Hydrogen Ion + Cytidine triphosphate => Pyrophosphate + CDP-DG(14:0/15:1(9Z)); enzyme: Phosphatidate cytidylyltransferase (CDS1), Phosphatidate cytidylyltransferase, mitochondrial (TAM41)
2. CDP-DG(14:0/15:1(9Z)) + Glycerol 3-phosphate => PGP(16:0/16:0) + Hydrogen Ion + Cytidine monophosphate; enzyme: CDP-diacylglycerol--glycerol-3-phosphate 3-phosphatidyltransferase (PGS1)
3. PGP(16:0/16:0) + water => phosphate + PG(16:0/16:0); enzyme: Phosphatidylglycerophosphatase GEP4, mitochondrial (GEP4)
4. PG(16:0/16:0) + CDP-DG(16:1(9Z)/25:1(9Z)) => Cytidine monophosphate + Hydrogen Ion + CL(14:0/15:1(9Z)/16:1(9Z)/25:1(9Z)); enzyme: Cardiolipin synthase (CRD1)
5. CL(14:0/15:1(9Z)/16:1(9Z)/25:1(9Z)) => 1-MLCL(0:0/14:0/15:1(9Z)/16:1(9Z)); enzyme: Cld1p (N1P9W4)
6. 2-MLCL(14:0/15:1(9Z)/16:1(9Z)/0:0) => CL(14:0/15:1(9Z)/16:1(9Z)/25:1(9Z)); enzyme: Taz1p (N1NWI7)